Pathway: Ascorbate and aldarate metabolism - Sphingomonas sp. MS122
KEGG pathway spms00053
Organism: Sphingomonas sp. MS122 (Prokaryotes > Bacteria > Alphaproteobacteria > Sphingomonas)
The steps and any description are KEGG's general ones. This genome's genes are matched to them by orthology.
Only part of this genome's gene assignments is listed here.
Class: Metabolism > Carbohydrate metabolism

[Reactions]
5-Dehydro-4-deoxy-D-glucarate <=> 2,5-Dioxopentanoate. 5-Dehydro-4-deoxy-D-glucarate <=> 2,5-Dioxopentanoate + H2O + CO2 (R02279, EC 4.2.1.41). Catalysed by 5-dehydro-4-deoxyglucarate dehydratase: kdgD (ACO227_11625).
